# Biosynthesis of secondary metabolites - Monosiga brevicollis (part 1 of 2)
KEGG pathway mbr01110
Organism: Monosiga brevicollis (Eukaryotes > Protists > other Opisthokonta > Choanoflagellates)
Projected from a reference pathway through KEGG orthologs, so not all of it need apply to this organism.
Class: Pathway map

## Histidine biosynthesis, PRPP => histidine (module M00026, complete in this genome)
(1) 5-Phospho-alpha-D-ribose 1-diphosphate <=> 1-(5-Phospho-D-ribosyl)-ATP. 1-(5-Phospho-D-ribosyl)-ATP + Diphosphate <=> ATP + 5-Phospho-alpha-D-ribose 1-diphosphate (R01071, EC 2.4.2.17). Catalysed by ATP phosphoribosyltransferase: MONBRDRAFT_33165.
(2) 1-(5-Phospho-D-ribosyl)-ATP <=> Phosphoribosyl-AMP. 1-(5-Phospho-D-ribosyl)-ATP + H2O <=> Phosphoribosyl-AMP + Diphosphate (R04035, EC 3.6.1.31). Catalysed by phosphoribosyl-ATP pyrophosphohydrolase / phosphoribosyl-AMP cyclohydrolase / histidinol dehydrogenase: MONBRDRAFT_29130.
(3) Phosphoribosyl-AMP <=> 5-(5-Phospho-D-ribosylaminoformimino)-1-(5-phosphoribosyl)-imidazole-4-carboxamide. Phosphoribosyl-AMP + H2O <=> 5-(5-Phospho-D-ribosylaminoformimino)-1-(5-phosphoribosyl)-imidazole-4-carboxamide (R04037, EC 3.5.4.19). Catalysed by phosphoribosyl-ATP pyrophosphohydrolase / phosphoribosyl-AMP cyclohydrolase / histidinol dehydrogenase: MONBRDRAFT_29130.
(4) 5-(5-Phospho-D-ribosylaminoformimino)-1-(5-phosphoribosyl)-imidazole-4-carboxamide <=> N-(5'-Phospho-D-1'-ribulosylformimino)-5-amino-1-(5''-phospho-D-ribosyl)-4-imidazolecarboxamide (R04640, EC 5.3.1.16). Catalysed by phosphoribosylformimino-5-aminoimidazole carboxamide ribotide isomerase: MONBRDRAFT_21369.
(5) N-(5'-Phospho-D-1'-ribulosylformimino)-5-amino-1-(5''-phospho-D-ribosyl)-4-imidazolecarboxamide <=> D-erythro-1-(Imidazol-4-yl)glycerol 3-phosphate. N-(5'-Phospho-D-1'-ribulosylformimino)-5-amino-1-(5''-phospho-D-ribosyl)-4-imidazolecarboxamide + L-Glutamine <=> D-erythro-1-(Imidazol-4-yl)glycerol 3-phosphate + 1-(5'-Phosphoribosyl)-5-amino-4-imidazolecarboxamide + L-Glutamate (R04558, EC 4.3.2.10). Catalysed by imidazole glycerol-phosphate synthase: MONBRDRAFT_16620.
(6) D-erythro-1-(Imidazol-4-yl)glycerol 3-phosphate <=> 3-(Imidazol-4-yl)-2-oxopropyl phosphate. D-erythro-1-(Imidazol-4-yl)glycerol 3-phosphate <=> 3-(Imidazol-4-yl)-2-oxopropyl phosphate + H2O (R03457, EC 4.2.1.19). Catalysed by imidazoleglycerol-phosphate dehydratase: MONBRDRAFT_2754.
(7) 3-(Imidazol-4-yl)-2-oxopropyl phosphate <=> L-Histidinol phosphate. L-Histidinol phosphate + 2-Oxoglutarate <=> 3-(Imidazol-4-yl)-2-oxopropyl phosphate + L-Glutamate (R03243, EC 2.6.1.9). Catalysed by histidinol-phosphate aminotransferase: MONBRDRAFT_39309.
(8) L-Histidinol phosphate <=> L-Histidinol. L-Histidinol phosphate + H2O <=> L-Histidinol + Orthophosphate (R03013, EC 3.1.3.15). Catalysed by histidinol-phosphatase (PHP family): MONBRDRAFT_16917.
(9) L-Histidinol <=> L-Histidinal. L-Histidinol + NAD+ <=> L-Histidinal + NADH + H+ (R03012, EC 1.1.1.23). Catalysed by phosphoribosyl-ATP pyrophosphohydrolase / phosphoribosyl-AMP cyclohydrolase / histidinol dehydrogenase: MONBRDRAFT_29130.
(10) L-Histidinal <=> L-Histidine. L-Histidinal + H2O + NAD+ <=> L-Histidine + NADH + H+ (R01163, EC 1.1.1.23). Catalysed by phosphoribosyl-ATP pyrophosphohydrolase / phosphoribosyl-AMP cyclohydrolase / histidinol dehydrogenase: MONBRDRAFT_29130.

## Shikimate pathway, phosphoenolpyruvate + erythrose-4P => chorismate (module M00022, complete in this genome)
(1) Phosphoenolpyruvate + D-Erythrose 4-phosphate <=> 2-Dehydro-3-deoxy-D-arabino-heptonate 7-phosphate. Phosphoenolpyruvate + D-Erythrose 4-phosphate + H2O <=> 2-Dehydro-3-deoxy-D-arabino-heptonate 7-phosphate + Orthophosphate (R01826, EC 2.5.1.54). Catalysed by 3-deoxy-7-phosphoheptulonate synthase: MONBRDRAFT_30543.
(2) 2-Dehydro-3-deoxy-D-arabino-heptonate 7-phosphate <=> 3-Dehydroquinate. 2-Dehydro-3-deoxy-D-arabino-heptonate 7-phosphate <=> 3-Dehydroquinate + Orthophosphate (R03083, EC 4.2.3.4). Catalysed by 3-dehydroquinate synthase: MONBRDRAFT_30054; pentafunctional AROM polypeptide: MONBRDRAFT_32780.
(3) 3-Dehydroquinate <=> 3-Dehydroshikimate. 3-Dehydroquinate <=> 3-Dehydroshikimate + H2O (R03084, EC 4.2.1.10). Catalysed by pentafunctional AROM polypeptide: MONBRDRAFT_32780.
(4) 3-Dehydroshikimate <=> Shikimate. Shikimate + NADP+ <=> 3-Dehydroshikimate + NADPH + H+ (R02413, EC 1.1.1.25). Catalysed by pentafunctional AROM polypeptide: MONBRDRAFT_32780.
(5) Shikimate <=> Shikimate 3-phosphate. ATP + Shikimate <=> ADP + Shikimate 3-phosphate (R02412, EC 2.7.1.71). Catalysed by pentafunctional AROM polypeptide: MONBRDRAFT_32780.
(6) Shikimate 3-phosphate <=> 5-O-(1-Carboxyvinyl)-3-phosphoshikimate. Phosphoenolpyruvate + Shikimate 3-phosphate <=> Orthophosphate + 5-O-(1-Carboxyvinyl)-3-phosphoshikimate (R03460, EC 2.5.1.19). Catalysed by pentafunctional AROM polypeptide: MONBRDRAFT_32780.
(7) 5-O-(1-Carboxyvinyl)-3-phosphoshikimate <=> Chorismate. 5-O-(1-Carboxyvinyl)-3-phosphoshikimate <=> Chorismate + Orthophosphate (R01714, EC 4.2.3.5). Catalysed by chorismate synthase: MONBRDRAFT_32779.

## C10-C20 isoprenoid biosynthesis, non-plant eukaryotes (module M00367, complete in this genome)
(1) Dimethylallyl diphosphate + Isopentenyl diphosphate <=> Geranyl diphosphate. Dimethylallyl diphosphate + Isopentenyl diphosphate <=> Diphosphate + Geranyl diphosphate (R01658, EC 2.5.1.1). Catalysed by farnesyl diphosphate synthase: MONBRDRAFT_6210; geranylgeranyl diphosphate synthase, type III: MONBRDRAFT_15620, MONBRDRAFT_35977.
(2) Geranyl diphosphate + Isopentenyl diphosphate <=> trans,trans-Farnesyl diphosphate. Geranyl diphosphate + Isopentenyl diphosphate <=> Diphosphate + trans,trans-Farnesyl diphosphate (R02003, EC 2.5.1.10). Catalysed by farnesyl diphosphate synthase: MONBRDRAFT_6210; geranylgeranyl diphosphate synthase, type III: MONBRDRAFT_15620, MONBRDRAFT_35977.
(3) trans,trans-Farnesyl diphosphate + Isopentenyl diphosphate <=> Geranylgeranyl diphosphate. trans,trans-Farnesyl diphosphate + Isopentenyl diphosphate <=> Diphosphate + Geranylgeranyl diphosphate (R02061, EC 2.5.1.29). Catalysed by geranylgeranyl diphosphate synthase, type III: MONBRDRAFT_15620, MONBRDRAFT_35977.

## C5 isoprenoid biosynthesis, mevalonate pathway (module M00095, partly present)
(1) Acetyl-CoA <=> Acetoacetyl-CoA. 2 Acetyl-CoA <=> CoA + Acetoacetyl-CoA (R00238, EC 2.3.1.16, 2.3.1.9). Catalysed by acetyl-CoA C-acetyltransferase: MONBRDRAFT_32674; acetyl-CoA acyltransferase 2: MONBRDRAFT_38241; acetyl-CoA acyltransferase: MONBRDRAFT_26653; acetyl-CoA acyltransferase 1: MONBRDRAFT_36727.
(2) Acetoacetyl-CoA + Acetyl-CoA <=> (S)-3-Hydroxy-3-methylglutaryl-CoA. (S)-3-Hydroxy-3-methylglutaryl-CoA + CoA <=> Acetyl-CoA + H2O + Acetoacetyl-CoA (R01978, EC 2.3.3.10). Catalysed by hydroxymethylglutaryl-CoA synthase: MONBRDRAFT_11388.
(3) (S)-3-Hydroxy-3-methylglutaryl-CoA <=> (R)-Mevalonate. (R)-Mevalonate + CoA + 2 NADP+ <=> (S)-3-Hydroxy-3-methylglutaryl-CoA + 2 NADPH + 2 H+ (R02082, EC 1.1.1.34). Catalysed by hydroxymethylglutaryl-CoA reductase (NADPH): MONBRDRAFT_32700.
(4) (R)-Mevalonate <=> (R)-5-Phosphomevalonate. Reaction R02245. No gene is listed for this step.
(5) (R)-5-Phosphomevalonate <=> (R)-5-Diphosphomevalonate. ATP + (R)-5-Phosphomevalonate <=> ADP + (R)-5-Diphosphomevalonate (R03245, EC 2.7.4.2). Catalysed by phosphomevalonate kinase: MONBRDRAFT_27803.
(6) (R)-5-Diphosphomevalonate <=> Isopentenyl diphosphate. ATP + (R)-5-Diphosphomevalonate <=> ADP + Orthophosphate + Isopentenyl diphosphate + CO2 (R01121, EC 4.1.1.33). Catalysed by diphosphomevalonate decarboxylase: MONBRDRAFT_26828.
(7) Isopentenyl diphosphate <=> Dimethylallyl diphosphate (R01123, EC 5.3.3.2). Catalysed by isopentenyl-diphosphate Delta-isomerase: MONBRDRAFT_34433.

## Tryptophan biosynthesis, chorismate => tryptophan (module M00023, partly present)
(1) Chorismate <=> Anthranilate. Chorismate + Ammonia <=> Anthranilate + Pyruvate + H2O (R00985, EC 4.1.3.27). Catalysed by anthranilate synthase / indole-3-glycerol phosphate synthase / phosphoribosylanthranilate isomerase: MONBRDRAFT_903. Alternatively: Chorismate + L-Glutamine <=> Anthranilate + Pyruvate + L-Glutamate (R00986, EC 4.1.3.27). Catalysed by anthranilate synthase / indole-3-glycerol phosphate synthase / phosphoribosylanthranilate isomerase: MONBRDRAFT_903.
(2) Anthranilate <=> N-(5-Phospho-D-ribosyl)anthranilate. Reaction R01073. No gene is listed for this step.
(3) N-(5-Phospho-D-ribosyl)anthranilate <=> 1-(2-Carboxyphenylamino)-1-deoxy-D-ribulose 5-phosphate (R03509, EC 5.3.1.24). Catalysed by anthranilate synthase / indole-3-glycerol phosphate synthase / phosphoribosylanthranilate isomerase: MONBRDRAFT_903.
(4) 1-(2-Carboxyphenylamino)-1-deoxy-D-ribulose 5-phosphate <=> Indoleglycerol phosphate. 1-(2-Carboxyphenylamino)-1-deoxy-D-ribulose 5-phosphate <=> Indoleglycerol phosphate + CO2 + H2O (R03508, EC 4.1.1.48). Catalysed by anthranilate synthase / indole-3-glycerol phosphate synthase / phosphoribosylanthranilate isomerase: MONBRDRAFT_903.
(5) Indoleglycerol phosphate <=> L-Tryptophan. L-Serine + Indoleglycerol phosphate <=> L-Tryptophan + D-Glyceraldehyde 3-phosphate + H2O (R02722, EC 4.2.1.20). Catalysed by tryptophan synthase: MONBRDRAFT_26458.

## Ascorbate biosynthesis, plants, fructose-6P => ascorbate (module M00114, partly present)
(1) D-Fructose 6-phosphate <=> D-Mannose 6-phosphate. D-Mannose 6-phosphate <=> D-Fructose 6-phosphate (R00772, EC 5.3.1.8). Catalysed by mannose-6-phosphate isomerase: MONBRDRAFT_38716.
(2) D-Mannose 6-phosphate <=> D-Mannose 1-phosphate (R01818, EC 5.4.2.8). Catalysed by phosphomannomutase: MONBRDRAFT_20131.
(3) D-Mannose 1-phosphate <=> GDP-mannose. GTP + D-Mannose 1-phosphate <=> Diphosphate + GDP-mannose (R00885, EC 2.7.7.13). Catalysed by mannose-1-phosphate guanylyltransferase: MONBRDRAFT_12046, MONBRDRAFT_33433.
(4) GDP-mannose <=> GDP-L-galactose. Reaction R00889. No gene is listed for this step.
(5) GDP-L-galactose <=> beta-L-Galactose 1-phosphate. Reaction R07678. No gene is listed for this step.
(6) beta-L-Galactose 1-phosphate <=> L-Galactose. Reaction R07674. No gene is listed for this step.
(7) L-Galactose <=> L-Galactono-1,4-lactone. Reaction R07675. No gene is listed for this step.
(8) L-Galactono-1,4-lactone <=> Ascorbate. L-Galactono-1,4-lactone + 2 Ferricytochrome c <=> Ascorbate + 2 Ferrocytochrome c + 2 H+ (R00640, EC 1.3.2.3). Catalysed by L-galactono-1,4-lactone dehydrogenase: MONBRDRAFT_38173.

## Ornithine-ammonia cycle (module M00978, partly present)
(1) Ammonia <=> L-Glutamine. ATP + L-Glutamate + Ammonia <=> ADP + Orthophosphate + L-Glutamine (R00253, EC 6.3.1.2). Catalysed by glutamine synthetase: MONBRDRAFT_32625.
(2) L-Glutamine <=> Carbamoyl phosphate. 2 ATP + L-Glutamine + HCO3- + H2O <=> 2 ADP + Orthophosphate + L-Glutamate + Carbamoyl phosphate (R00575, EC 6.3.5.5). Catalysed by carbamoyl-phosphate synthase / aspartate carbamoyltransferase / dihydroorotase: MONBRDRAFT_37518.
(3) Carbamoyl phosphate <=> L-Citrulline. Reaction R01398. No gene is listed for this step.
(4) L-Citrulline <=> N-(L-Arginino)succinate. ATP + L-Citrulline + L-Aspartate <=> AMP + Diphosphate + N-(L-Arginino)succinate (R01954, EC 6.3.4.5). Catalysed by argininosuccinate synthase: MONBRDRAFT_11193.
(5) N-(L-Arginino)succinate <=> L-Arginine. N-(L-Arginino)succinate <=> Fumarate + L-Arginine (R01086, EC 4.3.2.1). Catalysed by argininosuccinate lyase: MONBRDRAFT_11183.
(6) L-Arginine <=> CO2 + Ammonia. Reaction R13308. No gene is listed for this step.

## Threonine biosynthesis, aspartate => homoserine => threonine (module M00018, partly present)
(1) L-Aspartate <=> 4-Phospho-L-aspartate. ATP + L-Aspartate <=> ADP + 4-Phospho-L-aspartate (R00480, EC 2.7.2.4). Catalysed by aspartate kinase: MONBRDRAFT_22547.
(2) 4-Phospho-L-aspartate <=> L-Aspartate 4-semialdehyde. L-Aspartate 4-semialdehyde + Orthophosphate + NADP+ <=> 4-Phospho-L-aspartate + NADPH + H+ (R02291, EC 1.2.1.11). Catalysed by aspartate-semialdehyde dehydrogenase: MONBRDRAFT_33451.
(3) L-Aspartate 4-semialdehyde <=> L-Homoserine. Reaction R01773 or R01775. No gene is listed for this step.
(4) L-Homoserine <=> O-Phospho-L-homoserine. Reaction R01771. No gene is listed for this step.
(5) O-Phospho-L-homoserine <=> L-Threonine. O-Phospho-L-homoserine + H2O <=> L-Threonine + Orthophosphate (R01466, EC 4.2.3.1). Catalysed by threonine synthase: MONBRDRAFT_27254.

## Ethylene biosynthesis, methionine => ethylene (module M00368, partly present)
(1) L-Methionine <=> S-Adenosyl-L-methionine. Orthophosphate + Diphosphate + S-Adenosyl-L-methionine <=> ATP + L-Methionine + H2O (R00177, EC 2.5.1.6). Catalysed by S-adenosylmethionine synthetase: MONBRDRAFT_38559.
(2) S-Adenosyl-L-methionine <=> 1-Aminocyclopropane-1-carboxylate. S-Adenosyl-L-methionine <=> 1-Aminocyclopropane-1-carboxylate + 5'-Methylthioadenosine (R00179, EC 4.4.1.14). Catalysed by 1-aminocyclopropane-1-carboxylate synthase 1/2/6: MONBRDRAFT_24686.
(3) 1-Aminocyclopropane-1-carboxylate <=> Ethylene. Reaction R07214. No gene is listed for this step.

## Further reactions
- Cycloartenol <=> 24-Methylidenecycloartanol. Cycloartenol + S-Adenosyl-L-methionine <=> 24-Methylidenecycloartanol + S-Adenosyl-L-homocysteine (R07481, EC 2.1.1.41). Catalysed by sterol 24-C-methyltransferase: MONBRDRAFT_33702.
- Obtusifoliol <=> 4alpha-Methyl-5alpha-ergosta-8,14,24(28)-trien-3beta-ol. Obtusifoliol + 3 [Reduced NADPH---hemoprotein reductase] + 3 Oxygen <=> 4alpha-Methyl-5alpha-ergosta-8,14,24(28)-trien-3beta-ol + Formate + 3 [Oxidized NADPH---hemoprotein reductase] + 4 H2O (R05731, EC 1.14.14.154). Catalysed by sterol 14alpha-demethylase: MONBRDRAFT_38433.
- Delta7-Avenasterol <=> 5-Dehydroavenasterol. Delta7-Avenasterol + 2 Ferrocytochrome b5 + Oxygen + 2 H+ <=> 5-Dehydroavenasterol + 2 Ferricytochrome b5 + 2 H2O (R07486, EC 1.14.19.20). Catalysed by Delta7-sterol 5-desaturase: MONBRDRAFT_24115, MONBRDRAFT_32318, MONBRDRAFT_39006.
- 5-Dehydroavenasterol <=> Isofucosterol (R07487, EC 1.3.1.21). Catalysed by 7-dehydrocholesterol reductase: MONBRDRAFT_26465.
- Isofucosterol <=> beta-Sitosterol. Isofucosterol + NADPH + H+ <=> beta-Sitosterol + NADP+ (R07488, EC 1.3.1.-). Catalysed by Delta24-sterol reductase: MONBRDRAFT_27834.
- Episterol <=> 5-Dehydroepisterol. Episterol + 2 Ferrocytochrome b5 + Oxygen + 2 H+ <=> 5-Dehydroepisterol + 2 Ferricytochrome b5 + 2 H2O (R07491, EC 1.14.19.20). Catalysed by Delta7-sterol 5-desaturase: MONBRDRAFT_24115, MONBRDRAFT_32318, MONBRDRAFT_39006.
- 5-Dehydroepisterol <=> 24-Methylenecholesterol (R07492, EC 1.3.1.21). Catalysed by 7-dehydrocholesterol reductase: MONBRDRAFT_26465.
- 24-Methylenecholesterol <=> Campesterol. 24-Methylenecholesterol + NADPH + H+ <=> Campesterol + NADP+ (R07493, EC 1.3.1.-). Catalysed by Delta24-sterol reductase: MONBRDRAFT_27834.
- trans,trans-Farnesyl diphosphate <=> Presqualene diphosphate. 2 trans,trans-Farnesyl diphosphate <=> Diphosphate + Presqualene diphosphate (R00702, EC 2.5.1.21). Catalysed by farnesyl-diphosphate farnesyltransferase: MONBRDRAFT_38891.
- Presqualene diphosphate <=> Squalene. Presqualene diphosphate + NADPH + H+ <=> Diphosphate + Squalene + NADP+ (R02872, EC 2.5.1.21). Catalysed by farnesyl-diphosphate farnesyltransferase: MONBRDRAFT_38891.
- Lanosterol <=> 4,4-Dimethyl-5alpha-cholesta-8,14,24-trien-3beta-ol. Lanosterol + 3 [Reduced NADPH---hemoprotein reductase] + 3 Oxygen <=> 4,4-Dimethyl-5alpha-cholesta-8,14,24-trien-3beta-ol + Formate + 3 [Oxidized NADPH---hemoprotein reductase] + 4 H2O (R05640, EC 1.14.14.154). Catalysed by sterol 14alpha-demethylase: MONBRDRAFT_38433.
- 4,4-Dimethyl-5alpha-cholesta-8,14,24-trien-3beta-ol <=> 14-Demethyllanosterol. 14-Demethyllanosterol + NADP+ <=> 4,4-Dimethyl-5alpha-cholesta-8,14,24-trien-3beta-ol + NADPH + H+ (R05639, EC 1.3.1.70). Catalysed by Delta14-sterol reductase (lamin-B receptor): MONBRDRAFT_38824.
- Zymosterol <=> Fecosterol. S-Adenosyl-L-methionine + Zymosterol <=> S-Adenosyl-L-homocysteine + Fecosterol (R04427, EC 2.1.1.41). Catalysed by sterol 24-C-methyltransferase: MONBRDRAFT_33702.
- Ergosta-5,7,22,24(28)-tetraen-3beta-ol <=> Ergosterol. Ergosterol + NADP+ <=> Ergosta-5,7,22,24(28)-tetraen-3beta-ol + NADPH + H+ (R05641, EC 1.3.1.71). Catalysed by Delta24(24(1))-sterol reductase: MONBRDRAFT_37477.
- OPC8-CoA <=> trans-2-Enoyl-OPC8-CoA. OPC8-CoA + FAD <=> trans-2-Enoyl-OPC8-CoA + FADH2 (R07888, EC 1.3.3.6). Catalysed by acyl-CoA oxidase: MONBRDRAFT_29702.
- 3-Oxo-OPC8-CoA <=> OPC6-CoA. OPC6-CoA + Acetyl-CoA <=> CoA + 3-Oxo-OPC8-CoA (R07891, EC 2.3.1.16). Catalysed by acetyl-CoA acyltransferase 1: MONBRDRAFT_36727.
- OPC6-CoA <=> trans-2-Enoyl-OPC6-CoA. OPC6-CoA + FAD <=> trans-2-Enoyl-OPC6-CoA + FADH2 (R07892, EC 1.3.3.6). Catalysed by acyl-CoA oxidase: MONBRDRAFT_29702.
- 3-Oxo-OPC6-CoA <=> OPC4-CoA. OPC4-CoA + Acetyl-CoA <=> CoA + 3-Oxo-OPC6-CoA (R07895, EC 2.3.1.16). Catalysed by acetyl-CoA acyltransferase 1: MONBRDRAFT_36727.
- OPC4-CoA <=> trans-2-Enoyl-OPC4-CoA. OPC4-CoA + FAD <=> trans-2-Enoyl-OPC4-CoA + FADH2 (R07896, EC 1.3.3.6). Catalysed by acyl-CoA oxidase: MONBRDRAFT_29702.
- 3-Oxo-OPC4-CoA <=> (+)-7-Isojasmonic acid CoA. (+)-7-Isojasmonic acid CoA + Acetyl-CoA <=> CoA + 3-Oxo-OPC4-CoA (R07899, EC 2.3.1.16). Catalysed by acetyl-CoA acyltransferase 1: MONBRDRAFT_36727.
- (R)-2,3-Dihydroxy-3-methylbutanoate <=> 3-Methyl-2-oxobutanoic acid. (R)-2,3-Dihydroxy-3-methylbutanoate <=> 3-Methyl-2-oxobutanoic acid + H2O (R04441, EC 4.2.1.9). Catalysed by dihydroxy-acid dehydratase: MONBRDRAFT_32689.
- 3-Methyl-2-oxobutanoic acid <=> L-Valine. L-Valine + 2-Oxoglutarate <=> 3-Methyl-2-oxobutanoic acid + L-Glutamate (R01214, EC 2.6.1.42). Catalysed by branched-chain amino acid aminotransferase: MONBRDRAFT_37018.
- (R)-2,3-Dihydroxy-3-methylpentanoate <=> (S)-3-Methyl-2-oxopentanoic acid. (R)-2,3-Dihydroxy-3-methylpentanoate <=> (S)-3-Methyl-2-oxopentanoic acid + H2O (R05070, EC 4.2.1.9). Catalysed by dihydroxy-acid dehydratase: MONBRDRAFT_32689.
- (S)-3-Methyl-2-oxopentanoic acid <=> L-Isoleucine. L-Isoleucine + 2-Oxoglutarate <=> (S)-3-Methyl-2-oxopentanoic acid + L-Glutamate (R02199, EC 2.6.1.42). Catalysed by branched-chain amino acid aminotransferase: MONBRDRAFT_37018.
- L-Glutamate <=> L-Glutamyl-tRNA(Glu). tRNA(Glu) + L-Glutamate + ATP <=> L-Glutamyl-tRNA(Glu) + Diphosphate + AMP (R05578, EC 6.1.1.17). Catalysed by glutamyl-tRNA synthetase: MONBRDRAFT_17829; bifunctional glutamyl/prolyl-tRNA synthetase: MONBRDRAFT_31356.
- 5-Aminolevulinate <=> Porphobilinogen. 2 5-Aminolevulinate <=> Porphobilinogen + 2 H2O (R00036, EC 4.2.1.24). Catalysed by porphobilinogen synthase: MONBRDRAFT_26688.
- Coproporphyrinogen III <=> Protoporphyrinogen IX. Coproporphyrinogen III + Oxygen <=> Protoporphyrinogen IX + 2 CO2 + 2 H2O (R03220, EC 1.3.3.3). Catalysed by coproporphyrinogen III oxidase: MONBRDRAFT_28565.
- Protoporphyrinogen IX <=> Protoporphyrin. Protoporphyrinogen IX + 3 Oxygen <=> Protoporphyrin + 3 Hydrogen peroxide (R03222, EC 1.3.3.4). Catalysed by protoporphyrinogen/coproporphyrinogen III oxidase: MONBRDRAFT_11214.
- 2-Phosphoglycolate <=> Glycolate. 2-Phosphoglycolate + H2O <=> Glycolate + Orthophosphate (R01334, EC 3.1.3.18). Catalysed by phosphoglycolate phosphatase: MONBRDRAFT_21060.
- Glyoxylate + L-Glutamate <=> 2-Oxoglutarate + Glycine. Glycine + 2-Oxoglutarate <=> Glyoxylate + L-Glutamate (R00372, EC 2.6.1.44). Catalysed by alanine-glyoxylate transaminase / (R)-3-amino-2-methylpropionate-pyruvate transaminase: MONBRDRAFT_26129.
- Glycine <=> L-Serine. 5,10-Methylenetetrahydrofolate + Glycine + H2O <=> Tetrahydrofolate + L-Serine (R00945, EC 2.1.2.1). Catalysed by glycine hydroxymethyltransferase: MONBRDRAFT_11208.
- Glycine <=> Ammonia. Glycine + Tetrahydrofolate + NAD+ <=> 5,10-Methylenetetrahydrofolate + Ammonia + CO2 + NADH + H+ (R01221, EC 1.4.1.27). Catalysed by glycine cleavage system P protein (glycine dehydrogenase): MONBRDRAFT_38751; dihydrolipoyl dehydrogenase: MONBRDRAFT_38992; glycine cleavage system H protein: MONBRDRAFT_38480.
- GTP <=> 2,5-Diamino-6-(5-phospho-D-ribosylamino)pyrimidin-4(3H)-one. GTP + 4 H2O <=> Formate + 2,5-Diamino-6-(5-phospho-D-ribosylamino)pyrimidin-4(3H)-one + 2 Orthophosphate (R00425, EC 3.5.4.25). Catalysed by 3,4-dihydroxy 2-butanone 4-phosphate synthase / GTP cyclohydrolase II: MONBRDRAFT_13434.
- D-Ribulose 5-phosphate <=> L-3,4-Dihydroxybutan-2-one 4-phosphate. D-Ribulose 5-phosphate <=> L-3,4-Dihydroxybutan-2-one 4-phosphate + Formate (R07281, EC 4.1.99.12). Catalysed by 3,4-dihydroxy 2-butanone 4-phosphate synthase / GTP cyclohydrolase II: MONBRDRAFT_13434.
- 6,7-Dimethyl-8-(D-ribityl)lumazine <=> Riboflavin. 2 6,7-Dimethyl-8-(D-ribityl)lumazine <=> Riboflavin + 5-Amino-6-(1-D-ribitylamino)uracil (R00066, EC 2.5.1.9). Catalysed by riboflavin synthase: MONBRDRAFT_38335.
- Riboflavin <=> FMN. ATP + Riboflavin <=> ADP + FMN (R00549, EC 2.7.1.26). Catalysed by riboflavin kinase: MONBRDRAFT_26753.
- 5-Methoxy-2-methyl-3-(all-trans-polyprenyl)benzene-1,4-diol <=> 3-Demethylubiquinol. 5-Methoxy-2-methyl-3-(all-trans-polyprenyl)benzene-1,4-diol + Reduced acceptor + Oxygen <=> 3-Demethylubiquinol + Acceptor + H2O (R12067, EC 1.14.99.60). Catalysed by 3-demethoxyubiquinol 3-hydroxylase: MONBRDRAFT_11685.
- Citrate <=> cis-Aconitate. Citrate <=> cis-Aconitate + H2O (R01325, EC 4.2.1.3). Catalysed by aconitate hydratase: MONBRDRAFT_25953, MONBRDRAFT_37734.
- cis-Aconitate <=> Isocitrate. Isocitrate <=> cis-Aconitate + H2O (R01900, EC 4.2.1.3). Catalysed by aconitate hydratase: MONBRDRAFT_25953, MONBRDRAFT_37734.
- (S)-Malate <=> Oxaloacetate. (S)-Malate + NAD+ <=> Oxaloacetate + NADH + H+ (R00342, EC 1.1.1.37). Catalysed by malate dehydrogenase: MONBRDRAFT_15806, MONBRDRAFT_39154; malate dehydrogenase: MONBRDRAFT_38523.
- Amylose <=> Starch (R02110, EC 2.4.1.18). Catalysed by 1,4-alpha-glucan branching enzyme: MONBRDRAFT_17492.
- 3-Methyl-2-oxobutanoic acid <=> 2-Dehydropantoate. 5,10-Methylenetetrahydrofolate + 3-Methyl-2-oxobutanoic acid + H2O <=> Tetrahydrofolate + 2-Dehydropantoate (R01226, EC 2.1.2.11). Catalysed by 3-methyl-2-oxobutanoate hydroxymethyltransferase: MONBRDRAFT_1298.
- dTDP-glucose <=> dTDP-4-oxo-6-deoxy-D-glucose. dTDP-glucose <=> dTDP-4-oxo-6-deoxy-D-glucose + H2O (R06513, EC 4.2.1.46). Catalysed by dTDP-glucose 4,6-dehydratase: MONBRDRAFT_9076.
- Chorismate <=> Prephenate (R01715, EC 5.4.99.5). Catalysed by chorismate mutase: MONBRDRAFT_10005.
- Phenylpyruvate <=> L-Phenylalanine. L-Phenylalanine + 2-Oxoglutarate <=> Phenylpyruvate + L-Glutamate (R00694, EC 2.6.1.1, 2.6.1.5, 2.6.1.9). Catalysed by tyrosine aminotransferase: MONBRDRAFT_23830; histidinol-phosphate aminotransferase: MONBRDRAFT_39309; aspartate aminotransferase, mitochondrial: MONBRDRAFT_21358, MONBRDRAFT_32367.
- O-Acetyl-L-serine + Hydrogen sulfide <=> L-Cysteine. O-Acetyl-L-serine + Hydrogen sulfide <=> L-Cysteine + Acetate (R00897, EC 2.5.1.47). Catalysed by cysteine synthase: MONBRDRAFT_12054, MONBRDRAFT_28906, MONBRDRAFT_30290.
- 24-Methylenecholesterol <=> 24-epi-Campesterol. 24-Methylenecholesterol + NADPH + H+ <=> 24-epi-Campesterol + NADP+ (R11096, EC 1.3.1.-). Catalysed by Delta24-sterol reductase: MONBRDRAFT_27834.
- trans,trans-Farnesyl diphosphate <=> ditrans,polycis-Polyprenyl diphosphate. trans,trans-Farnesyl diphosphate + n Isopentenyl diphosphate <=> ditrans,polycis-Polyprenyl diphosphate + n Diphosphate (R05556, EC 2.5.1.87). Catalysed by ditrans,polycis-polyprenyl diphosphate synthase: MONBRDRAFT_33829.
- trans,trans-Farnesyl diphosphate <=> S-Farnesyl protein. trans,trans-Farnesyl diphosphate + Protein-cysteine <=> S-Farnesyl protein + Diphosphate (R09844, EC 2.5.1.58). Catalysed by protein farnesyltransferase subunit beta: MONBRDRAFT_33884; protein farnesyltransferase/geranylgeranyltransferase type-1 subunit alpha: MONBRDRAFT_29023.
- S-Farnesyl protein <=> Protein C-terminal S-farnesyl-L-cysteine. S-Farnesyl protein + H2O <=> Protein C-terminal S-farnesyl-L-cysteine + Peptide (R09845, EC 3.4.24.84). Catalysed by STE24 endopeptidase: MONBRDRAFT_15863.
- Protein C-terminal S-farnesyl-L-cysteine <=> Protein C-terminal S-farnesyl-L-cysteine methyl ester. S-Adenosyl-L-methionine + Protein C-terminal S-farnesyl-L-cysteine <=> S-Adenosyl-L-homocysteine + Protein C-terminal S-farnesyl-L-cysteine methyl ester (R04496, EC 2.1.1.100). Catalysed by protein-S-isoprenylcysteine O-methyltransferase: MONBRDRAFT_7483.
- Farnesylcysteine <=> 2-trans,6-trans-Farnesal. Farnesylcysteine + Oxygen + H2O <=> 2-trans,6-trans-Farnesal + L-Cysteine + Hydrogen peroxide (R09562, EC 1.8.3.5, 1.8.3.6). Catalysed by prenylcysteine oxidase / farnesylcysteine lyase: MONBRDRAFT_26319.
- Squalene <=> (S)-2,3-Epoxysqualene. Squalene + 2 Ferrocytochrome b5 + Oxygen + 2 H+ <=> (S)-2,3-Epoxysqualene + 2 Ferricytochrome b5 + H2O (R12355, EC 1.14.19.-). Catalysed by alternative squalene epoxidase: MONBRDRAFT_33009.
- Lanosterol <=> 4,4-Dimethyl-5alpha-cholesta-8,14,24-trien-3beta-ol. Lanosterol + 6 Reduced ferredoxin + 6 H+ + 3 Oxygen <=> 4,4-Dimethyl-5alpha-cholesta-8,14,24-trien-3beta-ol + Formate + 6 Oxidized ferredoxin + 4 H2O (R12323, EC 1.14.15.36). Catalysed by sterol 14alpha-demethylase: MONBRDRAFT_38433.
- Zymosterol <=> 5alpha-Cholest-8-en-3beta-ol. Zymosterol + NADPH + H+ <=> 5alpha-Cholest-8-en-3beta-ol + NADP+ (R07498, EC 1.3.1.72). Catalysed by Delta24-sterol reductase: MONBRDRAFT_27834.
- Acyl-carrier protein + Malonyl-CoA <=> Malonyl-[acyl-carrier protein]. Malonyl-CoA + Acyl-carrier protein <=> CoA + Malonyl-[acyl-carrier protein] (R01626, EC 2.3.1.39). Catalysed by [acyl-carrier-protein] S-malonyltransferase: MONBRDRAFT_35464.
- Acetyl-CoA + Oxaloacetate <=> Citrate. ATP + Citrate + CoA <=> ADP + Orthophosphate + Acetyl-CoA + Oxaloacetate (R00352, EC 2.3.3.8). Catalysed by ATP citrate (pro-S)-lyase: MONBRDRAFT_35919.
- Acetyl-CoA <=> Malonyl-CoA. ATP + Acetyl-CoA + HCO3- <=> ADP + Orthophosphate + Malonyl-CoA (R00742, EC 6.4.1.2). Catalysed by acetyl-CoA carboxylase / biotin carboxylase 1: MONBRDRAFT_10823.
- Acetaldehyde <=> Acetate. Acetaldehyde + NAD+ + H2O <=> Acetate + NADH + H+ (R00710, EC 1.2.1.3). Catalysed by aldehyde dehydrogenase (NAD+): MONBRDRAFT_27372; aldehyde dehydrogenase family 7 member A1: MONBRDRAFT_37970.
- Acetate <=> Acetyl-CoA. ATP + Acetate + CoA <=> AMP + Diphosphate + Acetyl-CoA (R00235, EC 6.2.1.1). Catalysed by acetyl-CoA synthetase: MONBRDRAFT_13263, MONBRDRAFT_20111.
- Propanoyl-CoA + Acetyl-CoA <=> 2-Methylacetoacetyl-CoA. Propanoyl-CoA + Acetyl-CoA <=> CoA + 2-Methylacetoacetyl-CoA (R00927, EC 2.3.1.16). Catalysed by acetyl-CoA acyltransferase 2: MONBRDRAFT_38241; acetyl-CoA acyltransferase: MONBRDRAFT_26653; acetyl-CoA acyltransferase 1: MONBRDRAFT_36727.
- cis-beta-D-Glucosyl-2-hydroxycinnamate <=> cis-2-Hydroxycinnamate. cis-beta-D-Glucosyl-2-hydroxycinnamate + H2O <=> cis-2-Hydroxycinnamate + D-Glucose (R04998, EC 3.2.1.21). Catalysed by beta-glucosidase: MONBRDRAFT_23194, MONBRDRAFT_25926, MONBRDRAFT_32335, MONBRDRAFT_33656.
- Very-long-chain acyl-CoA + Malonyl-CoA <=> Very-long-chain 3-oxoacyl-CoA. Very-long-chain acyl-CoA + Malonyl-CoA <=> Very-long-chain 3-oxoacyl-CoA + CO2 + CoA (R10825, EC 2.3.1.199). Catalysed by elongation of very long chain fatty acids protein 4: MONBRDRAFT_29385, MONBRDRAFT_34287, MONBRDRAFT_34679.
- Malonyl-CoA <=> Dodecanoyl-[acyl-carrier protein]. Malonyl-CoA + Acetyl-CoA <=> Dodecanoyl-[acyl-carrier protein] (R11671). Catalysed by [acyl-carrier-protein] S-malonyltransferase: MONBRDRAFT_35464.
- L-Aspartate <=> Oxaloacetate. L-Aspartate + 2-Oxoglutarate <=> Oxaloacetate + L-Glutamate (R00355, EC 2.6.1.1). Catalysed by aspartate aminotransferase, mitochondrial: MONBRDRAFT_21358, MONBRDRAFT_32367.
- Oxaloacetate <=> Phosphoenolpyruvate. ATP + Oxaloacetate <=> ADP + Phosphoenolpyruvate + CO2 (R00341, EC 4.1.1.49). Catalysed by phosphoenolpyruvate carboxykinase (ATP): MONBRDRAFT_18344.
- Pyruvate <=> Phosphoenolpyruvate. ATP + Pyruvate <=> ADP + Phosphoenolpyruvate (R00200, EC 2.7.1.40). Catalysed by pyruvate kinase: MONBRDRAFT_14293.
- Pyruvate <=> Acetyl-CoA. Pyruvate + CoA + NAD+ <=> Acetyl-CoA + CO2 + NADH + H+ (R00209, EC 1.2.1.104). Catalysed by pyruvate dehydrogenase E1 component subunit alpha: MONBRDRAFT_32589; pyruvate dehydrogenase E1 component subunit beta: MONBRDRAFT_12039; dihydrolipoyl dehydrogenase: MONBRDRAFT_38992; pyruvate dehydrogenase E2 component (dihydrolipoyllysine-residue acetyltransferase): MONBRDRAFT_37222.
- Sinapyl alcohol <=> Syringyl lignin (R03919, EC 1.11.1.7). Catalysed by peroxiredoxin 6: MONBRDRAFT_17605, MONBRDRAFT_32821.
- Dopamine <=> 3,4-Dihydroxyphenylacetaldehyde. Dopamine + H2O + Oxygen <=> 3,4-Dihydroxyphenylacetaldehyde + Ammonia + Hydrogen peroxide (R04300, EC 1.4.3.4). Catalysed by monoamine oxidase: MONBRDRAFT_23499.
- L-Tyrosine <=> 3-(4-Hydroxyphenyl)pyruvate. L-Tyrosine + 2-Oxoglutarate <=> 3-(4-Hydroxyphenyl)pyruvate + L-Glutamate (R00734, EC 2.6.1.1, 2.6.1.5, 2.6.1.9). Catalysed by tyrosine aminotransferase: MONBRDRAFT_23830; histidinol-phosphate aminotransferase: MONBRDRAFT_39309; aspartate aminotransferase, mitochondrial: MONBRDRAFT_21358, MONBRDRAFT_32367.
- Coniferyl alcohol <=> Guaiacyl lignin (R02596, EC 1.11.1.7). Catalysed by peroxiredoxin 6: MONBRDRAFT_17605, MONBRDRAFT_32821.
- 4-Coumaryl alcohol <=> p-Hydroxyphenyl lignin (R04007, EC 1.11.1.7). Catalysed by peroxiredoxin 6: MONBRDRAFT_17605, MONBRDRAFT_32821.
- Dimethylallyl diphosphate <=> tRNA containing 6-isopentenyladenosine. Dimethylallyl diphosphate + tRNA adenine <=> Diphosphate + tRNA containing 6-isopentenyladenosine (R01122, EC 2.5.1.75). Catalysed by tRNA dimethylallyltransferase: MONBRDRAFT_31685.
- Menaquinone <=> 2,3-Epoxymenaquinone. 2,3-Epoxymenaquinone + Dithiothreitol <=> Menaquinone + Oxidized dithiothreitol + H2O (R09992, EC 1.17.4.4). Catalysed by vitamin-K-epoxide reductase (warfarin-sensitive): MONBRDRAFT_29821.
- Phylloquinone <=> Vitamin K1 epoxide. Phylloquinone + Oxidized dithiothreitol + H2O <=> Vitamin K1 epoxide + Dithiothreitol (R03511, EC 1.17.4.4). Catalysed by vitamin-K-epoxide reductase (warfarin-sensitive): MONBRDRAFT_29821.
- L-Glutamate <=> 2-Oxoglutarate. 2 L-Glutamate + NAD+ <=> L-Glutamine + 2-Oxoglutarate + NADH + H+ (R00093, EC 1.4.1.14). Catalysed by glutamate synthase (NADH): MONBRDRAFT_15256.
- 2-Oxoglutarate <=> (R)-2-Hydroxybutane-1,2,4-tricarboxylate. Acetyl-CoA + H2O + 2-Oxoglutarate <=> (R)-2-Hydroxybutane-1,2,4-tricarboxylate + CoA (R00271, EC 2.3.3.14). Catalysed by homocitrate synthase: MONBRDRAFT_34312.
- 2-Oxoglutarate <=> Succinyl-CoA. 2-Oxoglutarate + CoA + NAD+ <=> Succinyl-CoA + CO2 + NADH + H+ (R08549, EC 1.2.1.105). Catalysed by 2-oxoglutarate dehydrogenase E1 component: MONBRDRAFT_39301; dihydrolipoyl dehydrogenase: MONBRDRAFT_38992; 2-oxoglutarate dehydrogenase E2 component (dihydrolipoamide succinyltransferase): MONBRDRAFT_21129.
- L-Glutamate <=> L-Glutamyl 5-phosphate. ATP + L-Glutamate <=> ADP + L-Glutamyl 5-phosphate (R00239, EC 2.7.2.11). Catalysed by delta-1-pyrroline-5-carboxylate synthetase: MONBRDRAFT_19302.
- Coproporphyrinogen III <=> Coproporphyrin III. Coproporphyrinogen III + 3 Oxygen <=> Coproporphyrin III + 3 Hydrogen peroxide (R04178, EC 1.3.3.15). Catalysed by protoporphyrinogen/coproporphyrinogen III oxidase: MONBRDRAFT_11214.
- Heme <=> Heme O. Heme + H2O + trans,trans-Farnesyl diphosphate <=> Heme O + Diphosphate (R07411, EC 2.5.1.141). Catalysed by heme o synthase: MONBRDRAFT_16299.
- Heme O <=> Heme A. Heme O + H2O + 2 Acceptor <=> Heme A + 2 Reduced acceptor (R07412, EC 1.17.99.9). Catalysed by heme a synthase: MONBRDRAFT_14857.
- 3-Phospho-D-glycerate <=> 3-Phospho-D-glyceroyl phosphate. ATP + 3-Phospho-D-glycerate <=> ADP + 3-Phospho-D-glyceroyl phosphate (R01512, EC 2.7.2.3). Catalysed by phosphoglycerate kinase: MONBRDRAFT_24772.
- 3-Phospho-D-glycerate <=> 3-Phosphonooxypyruvate. 3-Phospho-D-glycerate + NAD+ <=> 3-Phosphonooxypyruvate + NADH + H+ (R01513, EC 1.1.1.95). Catalysed by D-3-phosphoglycerate dehydrogenase / 2-oxoglutarate reductase: MONBRDRAFT_37889.
- L-Serine <=> Pyruvate. L-Serine <=> Pyruvate + Ammonia (R00220, EC 4.3.1.19). Catalysed by threonine dehydratase: MONBRDRAFT_16023.
- L-Serine <=> O-Phospho-L-serine. O-Phospho-L-serine + H2O <=> L-Serine + Orthophosphate (R00582, EC 3.1.3.3). Catalysed by phosphoserine phosphatase: MONBRDRAFT_16456.
